Lysine degradation - Bacillus anthracis Ames Ancestor
KEGG pathway bar00310
Organism: Bacillus anthracis Ames Ancestor (Prokaryotes > Bacteria > Bacilli > Bacillus)
The steps and any description are KEGG's general ones. This genome's genes are matched to them by orthology.
Class: Metabolism > Amino acid metabolism

Reactions:
  5-Aminopentanoate <=> 5-Oxopentanoate. 5-Aminopentanoate + 2-Oxoglutarate <=> 5-Oxopentanoate + L-Glutamate (R02274, EC 2.6.1.48). Catalysed by 4-aminobutyrate aminotransferase / (S)-3-amino-2-methylpropionate transaminase / 5-aminovalerate transaminase: gabT (GBAA_0325).
  5-Oxopentanoate <=> Glutarate. 5-Oxopentanoate + NAD+ + H2O <=> Glutarate + NADH + H+ (R02401, EC 1.2.1.20). Catalysed by succinate-semialdehyde dehydrogenase / glutarate-semialdehyde dehydrogenase: gabD (GBAA_0327).
  Acetoacetyl-CoA => Acetyl-CoA. 2 Acetyl-CoA <=> CoA + Acetoacetyl-CoA (R00238, EC 2.3.1.9). Catalysed by acetyl-CoA C-acetyltransferase: GBAA_3687, GBAA_5589, GBAA_4240.
  L-Lysine <=> D-Lysine (R00460, EC 5.1.1.10). Catalysed by amino-acid racemase: GBAA_5005, GBAA_2223.
  [Dihydrolipoyllysine-residue succinyltransferase] S-glutaryldihydrolipoyllysine => Glutaryl-CoA. Glutaryl-CoA + Enzyme N6-(dihydrolipoyl)lysine <=> CoA + [Dihydrolipoyllysine-residue succinyltransferase] S-glutaryldihydrolipoyllysine (R02571, EC 2.3.1.61). Catalysed by 2-oxoglutarate dehydrogenase E2 component (dihydrolipoamide succinyltransferase): odhB (GBAA_1269).
  Enzyme N6-(dihydrolipoyl)lysine => Enzyme N6-(lipoyl)lysine. Enzyme N6-(dihydrolipoyl)lysine + NAD+ <=> Enzyme N6-(lipoyl)lysine + NADH + H+ (R07618, EC 1.8.1.4). Catalysed by dihydrolipoyl dehydrogenase: acoL (GBAA_2773), pdhD (GBAA_4181), bfmbC (GBAA_4385).
  L-Lysine <=> (3S)-3,6-Diaminohexanoate (R00461, EC 5.4.3.2). Catalysed by lysine 2,3-aminomutase: kamA (GBAA_2300).
  Acetoacetate + Butanoyl-CoA => Acetoacetyl-CoA. Butanoyl-CoA + Acetoacetate <=> Butanoic acid + Acetoacetyl-CoA (R01365, EC 2.8.3.9). Catalysed by acetate CoA/acetoacetate CoA-transferase alpha subunit: atoD (GBAA_2295).
  D-Lysine <=> 6-Amino-2-oxohexanoate. D-Lysine + 2-Oxo acid <=> 6-Amino-2-oxohexanoate + D-Amino acid (R02851, EC 2.6.1.21). Catalysed by D-alanine transaminase: dat1 (GBAA_2256), dat2 (GBAA_5472).
  4-Trimethylammoniobutanal => 4-Trimethylammoniobutanoate. 4-Trimethylammoniobutanal + NAD+ + H2O <=> 4-Trimethylammoniobutanoate + NADH + H+ (R03283, EC 1.2.1.3). Catalysed by aldehyde dehydrogenase (NAD+): dhaS (GBAA_3609), GBAA_2831, GBAA_1296.
